Cardiolipin Biosynthesis CL(20:4(5Z,8Z,11Z,14Z)/18:1(9Z)/16:1(9Z)/18:2(9Z,11Z)) (SMP0240910)

Organism: Homo sapiens
Category: Metabolite Pathway / Metabolic

Summary
Cardiolipin (CL) is an important component of the inner mitochondrial membrane where it constitutes about 20% of the total lipid composition. It is essential for the optimal function of numerous enzymes that are involved in mitochondrial energy metabolism (Wikipedia). Cardiolipin biosynthesis occurs mainly in the mitochondria, but there also exists an alternative synthesis route for CDP-diacylglycerol that takes place in the endoplasmic reticulum. This second route may supplement this pathway. All membrane-localized enzymes are coloured dark green in the image. First, dihydroxyacetone phosphate (or glycerone phosphate) from glycolysis is used by the cytosolic enzyme glycerol-3-phosphate dehydrogenase [NAD(+)] to synthesize sn-glycerol 3-phosphate. Second, the mitochondrial outer membrane enzyme glycerol-3-phosphate acyltransferase esterifies an acyl-group to the sn-1 position of sn-glycerol 3-phosphate to form 1-acyl-sn-glycerol 3-phosphate (lysophosphatidic acid or LPA). Third, the enzyme 1-acyl-sn-glycerol-3-phosphate acyltransferase converts LPA into phosphatidic acid (PA or 1,2-diacyl-sn-glycerol 3-phosphate) by esterifying an acyl-group to the sn-2 position of the glycerol backbone. PA is then transferred to the inner mitochondrial membrane to continue cardiolipin synthesis. Fourth, magnesium-dependent phosphatidate cytidylyltransferase catalyzes the conversion of PA into CDP-diacylglycerol. Fifth, CDP-diacylglycerol--glycerol-3-phosphate 3-phosphatidyltransferase synthesizes phosphatidylglycerophosphate (PGP). Sixth, phosphatidylglycerophosphatase and protein-tyrosine phosphatase dephosphorylates PGP to form phosphatidylglycerol (PG). Last, cardiolipin synthase catalyzes the synthesis of cardiolipin by transferring a phosphatidyl group from a second CDP-diacylglycerol to PG. It requires a divalent metal cation cofactor.

Reactions among these elements
1. Dihydroxyacetone phosphate + NADH => Glycerol 3-phosphate + NAD; catalysed by Glycerol-3-phosphate dehydrogenase [NAD(+)], cytoplasmic (GPD1)
2. Arachidonyl-CoA + Glycerol 3-phosphate => Coenzyme A + LysoPA(20:4(5Z,8Z,11Z,14Z)/0:0); catalysed by Glycerol-3-phosphate acyltransferase (GPAM)
3. LysoPA(20:4(5Z,8Z,11Z,14Z)/0:0) + Oleoyl-CoA => PA(20:4(5Z,8Z,11Z,14Z)/18:1(9Z)) + Coenzyme A; catalysed by 1-Acyl-sn-glycerol-3-phosphate acyltransferase epsilon (AGPAT5)
4. Cytidine triphosphate + PA(20:4(5Z,8Z,11Z,14Z)/18:1(9Z)) => Pyrophosphate + CDP-DG(20:4(5Z,8Z,11Z,14Z)/18:1(9Z)); catalysed by Phosphatidate cytidylyltransferase 2 (CDS2)
5. CDP-DG(20:4(5Z,8Z,11Z,14Z)/18:1(9Z)) + Glycerol 3-phosphate => PGP(20:4(5Z,8Z,11Z,14Z)/18:1(9Z)) + Cytidine monophosphate; catalysed by CDP-diacylglycerol--glycerol-3-phosphate 3-phosphatidyltransferase, mitochondrial (PGS1)

Proteins
Glycerol-3-phosphate dehydrogenase [NAD(+)], cytoplasmic (GPD1, P21695); 1-Acyl-sn-glycerol-3-phosphate acyltransferase epsilon (AGPAT5, Q9NUQ2); Phosphatidate cytidylyltransferase 2 (CDS2, O95674); CDP-diacylglycerol--glycerol-3-phosphate 3-phosphatidyltransferase, mitochondrial (PGS1, Q32NB8); Phosphatidylglycerophosphatase and protein-tyrosine phosphatase 1 (PTPMT1, Q8WUK0); Cardiolipin synthase (CRLS1, Q9UJA2); Glycerol-3-phosphate acyltransferase

Genes in the diagram
GPAM

Metabolites
Arachidonyl-CoA; CDP-DG(20:4(5Z,8Z,11Z,14Z)/18:1(9Z)); Coenzyme A; Cytidine monophosphate; Cytidine triphosphate; Dihydroxyacetone phosphate; Glycerol 3-phosphate; Hydrogen Ion; LysoPA(20:4(5Z,8Z,11Z,14Z)/0:0); NAD; NADH; Oleoyl-CoA; PA(20:4(5Z,8Z,11Z,14Z)/18:1(9Z)); PG(16:0/16:0); PGP(20:4(5Z,8Z,11Z,14Z)/18:1(9Z)); Phosphate; Pyrophosphate; Water

References
PMID 16678169, PMID 21173190, PMID 22409430, PMID 16460752, PMID 24549054, PMID 7772607, PMID 14702039, PMID 17974005